32019.101 (emmamglass/Bacterial_Pathogens_GENRE_Database): Glycolysis / Gluconeogenesis
Organism: Campylobacter fetus subsp. fetus
18 reactions and 21 genes.
The model file names no subsystems; reactions are grouped by the subsystem or pathway that their identifiers have in BiGG, VMH, KEGG or MetaCyc, so a group may be only a fragment of its pathway.
The model names genes by KEGG entries, such as cff:CFF8240_1428. These are probably homologs, not this organism's own genes.

- 3-Phosphoglycerate + ATP ⇌ 1,3-Bisphospho-D-glycerate + ADP in the cytosol. 3-PGK (EC 2.7.2.3), encoded by cff:CFF8240_1428.
- NAD + Phosphate + Glyceraldehyde3-phosphate ⇌ NADH + H+ + 1,3-Bisphospho-D-glycerate in the cytosol. 3-phosphoglyceraldehyde dehydrogenase (EC 1.2.1.12, 1.2.1.59), encoded by cff:CFF8240_1429.
- Glucose-1-phosphate ⇌ D-glucose-6-phosphate in the cytosol. Phosphoglucomutase (EC 5.4.2.2, 5.4.2.5), encoded by scou:SCORR_v1c07590 or cff:CFF8240_0102.
- D-glucose-6-phosphate ⇌ beta-D-Glucose 6-phosphate in the cytosol. Glucose-6-Phosphate Isomerase (EC 5.1.3.15, 5.3.1.9), encoded by bcw:Q7M_741 or cft:CFF04554_0079.
- beta-D-Glucose 6-phosphate ⇌ D-fructose-6-phosphate in the cytosol. Glucose-6-Phosphate Isomerase (EC 5.3.1.9), encoded by bcw:Q7M_741 or cft:CFF04554_0079.
- ATP + Oxaloacetate ⇌ ADP + CO2 + Phosphoenolpyruvate in the cytosol. ATP:oxaloacetate carboxy-lyase (transphosphorylating) (EC 4.1.1.49), encoded by cff:CFF8240_1294.
- 2-Phospho-D-glycerate ⇌ H2O + Phosphoenolpyruvate in the cytosol. 14-3-2-protein (EC 4.2.1.11), encoded by cff:CFF8240_0200.
- ADP + Phosphoenolpyruvate + H+ ⇌ ATP + Pyruvate in the cytosol. ATP:pyruvate 2-O-phosphotransferase (EC 2.7.1.40), encoded by cff:CFF8240_0630.
- Pyruvate + TPP + H+ → CO2 + 2-Hydroxyethyl-ThPP in the cytosol. pyruvate dehydrogenase E1 component alpha subunit (EC 1.2.4.1, 2.2.1.6, 4.1.1.1), encoded by cff:CFF8240_0816 or cff:CFF8240_0817.
- CoA + Pyruvate + 2 Oxidizedferredoxin ⇌ CO2 + Acetyl-CoA + H+ + 2 Reducedferredoxin in the cytosol. pyruvate synthase (EC 1.2.7.-, 1.2.7.1), encoded by cff:CFF8240_0392 or cff:CFF8240_0908 or cff:CFF8240_0907.
- Dihydrolipoamide + Acetyl-CoA ⇌ S-Acetyldihydrolipoamide + CoA in the cytosol. DIHYDLIPACETRANS-RXN (EC 2.3.1.12), encoded by vmo:VMUT_1161.
- Oxaloacetate + GTP ⇌ CO2 + GDP + Phosphoenolpyruvate in the cytosol. Gtp:Oxaloacetate Carboxy-Lyase (Adding Gtp;Phosphoenolpyruvate-Forming) (EC 4.1.1.32), encoded by tbm:BK010_04020.
- 1,6-di-O-phosphonato-beta-D-fructofuranose + H2O ⇌ Phosphate + 6-O-phosphonato-beta-D-fructofuranose in the cytosol. D-fructose 1,6-diphosphatase (EC 3.1.3.11), encoded by cff:CFF8240_0794.
- 6-O-phosphonato-alpha-D-glucopyranose ⇌ 6-O-phosphonato-beta-D-fructofuranose in the cytosol. RXN-6182 (EC 5.3.1.9), encoded by bcw:Q7M_741 or cft:CFF04554_0079.
- 3-Phosphoglycerate ⇌ 2-Phospho-D-glycerate in the cytosol. 2-Phospho-D-glycerate 2,3-phosphomutase (EC 5.4.2.1, 5.4.2.11, 5.4.2.12), encoded by cff:CFF8240_1360 or psor:RSJ16_04675.
- Oxaloacetate + ITP → CO2 + Phosphoenolpyruvate + IDP in the cytosol. Itp:Oxaloacetate Carboxy-Lyase (Adding Itp; Phosphoenolpyruvate-Forming) (EC 4.1.1.32), encoded by tbm:BK010_04020.
- 1,6-di-O-phosphonato-beta-D-fructofuranose ⇌ Glycerone-phosphate + Glyceraldehyde3-phosphate in the cytosol. 1,6-Diphosphofructose aldolase (EC 4.1.2.13), encoded by cff:CFF8240_0515.
- Glyceraldehyde3-phosphate ⇌ Glycerone-phosphate in the cytosol. Triosephosphate Isomerase (EC 5.3.1.1), encoded by cff:CFF8240_1427.

Genes: cff:CFF8240_1428, scou:SCORR_v1c07590, cff:CFF8240_0102, cff:CFF8240_1427, cff:CFF8240_0816, cff:CFF8240_0817, vmo:VMUT_1161, cff:CFF8240_1294, cff:CFF8240_0794, cff:CFF8240_0392, cff:CFF8240_0908, cff:CFF8240_0907, cff:CFF8240_1360, psor:RSJ16_04675, bcw:Q7M_741, cft:CFF04554_0079, cff:CFF8240_0200, cff:CFF8240_0630, tbm:BK010_04020, cff:CFF8240_1429, cff:CFF8240_0515